AGORA2 Salmonella enterica subsp enterica serovar Enteritidis str CDC 2010K 0895: Cholesterol metabolism
Organism: Salmonella enterica subsp enterica serovar Enteritidis str CDC 2010K 0895
4 reactions and 3 genes.

1. Dimethylallyltranstransferase (DMATT), EC 2.5.1.1
   Dimethylallyl diphosphate + Isopentenyl diphosphate -> Geranyl diphosphate + Diphosphate  (cytosol)
   Genes: SEEE0895_RS36980 and SEEE0895_RS30575 and unknown genes
   Rhea 22411; KEGG R01658; MetaNetX MNXR97512

2. Geranyltranstransferase (GRTT), EC 2.5.1.10
   Geranyl diphosphate + Isopentenyl diphosphate -> Farnesyl diphosphate + Diphosphate  (cytosol)
   Genes: unknown gene and SEEE0895_RS36980 and SEEE0895_RS30575 and unknown gene
   Rhea 19364; KEGG R02003; MetaNetX MNXR99634

3. Farnesyltranstransferase (FRTT), EC 2.5.1.29
   Farnesyl diphosphate + Isopentenyl diphosphate -> 2-trans,6-trans,10-trans-geranylgeranyl diphosphate(3-) + Diphosphate  (cytosol)
   Genes: SEEE0895_RS36980
   MetaNetX MNXR55435

4. Farnesyltranstransferase (Trans, Trans, Cis-Geranylgeranyl Diphosphate-Generating) (FT), EC 2.5.1.-
   Farnesyl diphosphate + Isopentenyl diphosphate -> Diphosphate + trans,trans,cis-Geranylgeranyl diphosphate  (cytosol)
   Genes: SEEE0895_RS26575
   MetaNetX MNXR99666